Pathway: Valine, leucine and isoleucine degradation - Pandoraea pnomenusa
KEGG pathway prb00280
Organism: Pandoraea pnomenusa (Prokaryotes > Bacteria > Betaproteobacteria > Pandoraea)
The steps and any description are KEGG's general ones. This genome's genes are matched to them by orthology.
Class: Metabolism > Amino acid metabolism

## Leucine degradation, leucine => acetoacetate + acetyl-CoA (module M00036, partly present)
(1) L-Leucine <=> 4-Methyl-2-oxopentanoate. L-Leucine + 2-Oxoglutarate <=> 4-Methyl-2-oxopentanoate + L-Glutamate (R01090, EC 2.6.1.42). Catalysed by branched-chain amino acid aminotransferase: X636_13630.
(2) 4-Methyl-2-oxopentanoate + Enzyme N6-(lipoyl)lysine => [Dihydrolipoyllysine-residue (2-methylpropanoyl)transferase] S-(3-methylbutanoyl)dihydrolipoyllysine. Reaction R07601 then R07602. No gene is listed for this step.
(3) [Dihydrolipoyllysine-residue (2-methylpropanoyl)transferase] S-(3-methylbutanoyl)dihydrolipoyllysine => 3-Methylbutanoyl-CoA + Enzyme N6-(dihydrolipoyl)lysine. Reaction R04097. No gene is listed for this step.
(4) Enzyme N6-(dihydrolipoyl)lysine => Enzyme N6-(lipoyl)lysine. Enzyme N6-(dihydrolipoyl)lysine + NAD+ <=> Enzyme N6-(lipoyl)lysine + NADH + H+ (R07618, EC 1.8.1.4). Catalysed by dihydrolipoyl dehydrogenase: X636_00095, X636_20400.
(5) From the product of step 3: 3-Methylbutanoyl-CoA => 3-Methylcrotonyl-CoA. 3-Methylbutanoyl-CoA + FAD <=> 3-Methylcrotonyl-CoA + FADH2 (R04095, EC 1.3.8.4, 1.3.8.7). Catalysed by acyl-CoA dehydrogenase: X636_19760; isovaleryl-CoA dehydrogenase: X636_12565.
(6) 3-Methylcrotonyl-CoA => 3-Methylglutaconyl-CoA. ATP + 3-Methylcrotonyl-CoA + HCO3- <=> ADP + Orthophosphate + 3-Methylglutaconyl-CoA (R04138, EC 6.4.1.4). Catalysed by 3-methylcrotonyl-CoA carboxylase alpha subunit: X636_12500; 3-methylcrotonyl-CoA carboxylase beta subunit: X636_12530.
(7) 3-Methylglutaconyl-CoA <=> (S)-3-Hydroxy-3-methylglutaryl-CoA. (S)-3-Hydroxy-3-methylglutaryl-CoA <=> 3-Methylglutaconyl-CoA + H2O (R02085, EC 4.2.1.18). Catalysed by methylglutaconyl-CoA hydratase: X636_12525.
(8) (S)-3-Hydroxy-3-methylglutaryl-CoA => Acetoacetate. (S)-3-Hydroxy-3-methylglutaryl-CoA <=> Acetyl-CoA + Acetoacetate (R01360, EC 4.1.3.4). Catalysed by hydroxymethylglutaryl-CoA lyase: X636_12440.

## Further reactions
* (S)-2-Methylbutanoyl-CoA => 2-Methylbut-2-enoyl-CoA. (S)-2-Methylbutanoyl-CoA + Acceptor <=> 2-Methylbut-2-enoyl-CoA + Reduced acceptor (R03172, EC 1.3.8.7). Catalysed by acyl-CoA dehydrogenase: X636_19760.
* 2-Methylbut-2-enoyl-CoA => (2S,3S)-3-Hydroxy-2-methylbutanoyl-CoA. (2S,3S)-3-Hydroxy-2-methylbutanoyl-CoA <=> 2-Methylbut-2-enoyl-CoA + H2O (R04204, EC 4.2.1.17). Catalysed by enoyl-CoA hydratase: X636_07960.
* 2-Methylacetoacetyl-CoA => Propanoyl-CoA + Acetyl-CoA. Propanoyl-CoA + Acetyl-CoA <=> CoA + 2-Methylacetoacetyl-CoA (R00927, EC 2.3.1.16). Catalysed by acetyl-CoA acyltransferase: X636_08420, X636_14525.
* Acetyl-CoA <=> Acetoacetyl-CoA. 2 Acetyl-CoA <=> CoA + Acetoacetyl-CoA (R00238, EC 2.3.1.16, 2.3.1.9). Catalysed by acetyl-CoA C-acetyltransferase: X636_04365, X636_04530, X636_11080, X636_12550, X636_13555, X636_24315, X636_24625, X636_24650; acetyl-CoA acyltransferase: X636_08420, X636_14525.
* 2-Methylpropanoyl-CoA => 2-Methylprop-2-enoyl-CoA. 2-Methylpropanoyl-CoA + Acceptor <=> 2-Methylprop-2-enoyl-CoA + Reduced acceptor (R02661, EC 1.3.8.7). Catalysed by acyl-CoA dehydrogenase: X636_19760.
* 2-Methylprop-2-enoyl-CoA => (S)-3-Hydroxyisobutyryl-CoA. 2-Methylprop-2-enoyl-CoA + H2O <=> (S)-3-Hydroxyisobutyryl-CoA (R04224, EC 4.2.1.17). Catalysed by enoyl-CoA hydratase: X636_07960.
* (S)-3-Hydroxyisobutyrate <=> (S)-Methylmalonate semialdehyde. (S)-3-Hydroxyisobutyrate + NAD+ <=> (S)-Methylmalonate semialdehyde + NADH + H+ (R05066, EC 1.1.1.31). Catalysed by 3-hydroxyisobutyrate dehydrogenase: X636_02730, X636_06445.
* (S)-Methylmalonate semialdehyde => Methylmalonate. (S)-Methylmalonate semialdehyde + NAD+ + H2O <=> Methylmalonate + NADH + H+ (R03869, EC 1.2.1.3). Catalysed by aldehyde dehydrogenase (NAD+): X636_02725, X636_16980, X636_22085.
* Methylmalonate => (R)-Methylmalonyl-CoA. Methylmalonate + CoA + ATP <=> (R)-Methylmalonyl-CoA + AMP + Diphosphate (R03383, EC 6.2.1.-). Catalysed by malonyl-CoA/methylmalonyl-CoA synthetase: X636_16615.
* 3-Methylcrotonyl-CoA <=> 3-Hydroxyisovaleryl-CoA. 3-Hydroxyisovaleryl-CoA <=> 3-Methylcrotonyl-CoA + H2O (R04137, EC 4.2.1.17). Catalysed by enoyl-CoA hydratase: X636_07960.
* Acetoacetate <=> Acetoacetyl-CoA. Succinyl-CoA + Acetoacetate <=> Succinate + Acetoacetyl-CoA (R00410, EC 2.8.3.5). Catalysed by 3-oxoacid CoA-transferase subunit A: X636_00455; 3-oxoacid CoA-transferase subunit B: X636_00450.
* L-Valine <=> 3-Methyl-2-oxobutanoic acid. L-Valine + 2-Oxoglutarate <=> 3-Methyl-2-oxobutanoic acid + L-Glutamate (R01214, EC 2.6.1.42). Catalysed by branched-chain amino acid aminotransferase: X636_13630.
* 2-Methyl-3-oxopropanoate => Propanoyl-CoA. 2-Methyl-3-oxopropanoate + CoA + NAD+ <=> Propanoyl-CoA + CO2 + NADH + H+ (R00922, EC 1.2.1.27). Catalysed by malonate-semialdehyde dehydrogenase (acetylating) / methylmalonate-semialdehyde dehydrogenase: X636_06450, X636_10375, X636_11985.
* L-Isoleucine <=> (S)-3-Methyl-2-oxopentanoic acid. L-Isoleucine + 2-Oxoglutarate <=> (S)-3-Methyl-2-oxopentanoic acid + L-Glutamate (R02199, EC 2.6.1.42). Catalysed by branched-chain amino acid aminotransferase: X636_13630.
* L-3-Aminoisobutanoate <=> (S)-Methylmalonate semialdehyde. L-Alanine + (S)-Methylmalonate semialdehyde <=> Pyruvate + L-3-Aminoisobutanoate (R04187, EC 2.6.1.18). Catalysed by beta-alanine--pyruvate transaminase: X636_11980.

## Compounds on the reference map, across all species
Acetyl-CoA; Thiamin diphosphate; Succinyl-CoA; Propanoyl-CoA; L-Leucine; 3-Methyl-2-oxobutanoic acid; Acetoacetate; L-Valine; 4-Methyl-2-oxopentanoate; Acetoacetyl-CoA; 2-Methyl-3-oxopropanoate; (S)-3-Hydroxy-3-methylglutaryl-CoA; L-Isoleucine; 2-Methylpropanoyl-CoA; (S)-3-Methyl-2-oxopentanoic acid; (S)-Methylmalonyl-CoA; (R)-3-Amino-2-methylpropanoate; (R)-Methylmalonyl-CoA; Methylmalonate; 3-Methylbutanoyl-CoA; 3-Methylcrotonyl-CoA; 3-Methylglutaconyl-CoA; L-3-Aminoisobutanoate; 2-Methylacetoacetyl-CoA; 2-Methylbut-2-enoyl-CoA; 2-Methylprop-2-enoyl-CoA; (2S,3S)-3-Hydroxy-2-methylbutanoyl-CoA; Branched chain fatty acid; 3-Hydroxyisovaleryl-CoA; (S)-3-Hydroxyisobutyryl-CoA; (S)-3-Hydroxyisobutyrate; (S)-Methylmalonate semialdehyde; Enzyme N6-(lipoyl)lysine; Enzyme N6-(dihydrolipoyl)lysine; 3-Methyl-1-hydroxybutyl-ThPP; [Dihydrolipoyllysine-residue (2-methylpropanoyl)transferase] S-(3-methylbutanoyl)dihydrolipoyllysine; 2-Methyl-1-hydroxypropyl-ThPP; [Dihydrolipoyllysine-residue (2-methylpropanoyl)transferase] S-(2-methylpropanoyl)dihydrolipoyllysine; 2-Methyl-1-hydroxybutyl-ThPP; [Dihydrolipoyllysine-residue (2-methylpropanoyl)transferase] S-(2-methylbutanoyl)dihydrolipoyllysine; (S)-2-Methylbutanoyl-CoA; 3-Hydroxyisovalerate

## Related pathways
* Citrate cycle (TCA cycle); Pyrimidine metabolism; Valine, leucine and isoleucine biosynthesis; Propanoate metabolism; Terpenoid backbone biosynthesis
